One subsystem of Path2Models BMID000000140933, a genome-scale metabolic model of Mycobacterium tuberculosis (strain F11): 3 reactions and 3 genes.
The model assigns no subsystems; reactions are grouped by the KEGG pathway of their KEGG reaction, so a group may be only a fragment of its pathway. Arrows are two-way because the pipeline did not curate directions.

1. L-Valine:2-oxoglutarate aminotransferase, EC 2.6.1.42, 2.6.1.6
   3-methyl-2-oxobutanoate + L-glutamate ⇌ L-valine zwitterion + 2-oxoglutarate  (intracellular)
   Genes: TBFG_12238 or TBFG_10342 or MetaCyc_GH7I_2257_MONOMER
   KEGG R01214

2. L-Isoleucine:2-oxoglutarate aminotransferase, EC 2.6.1.42, 2.6.1.67
   2-oxoglutarate + L-isoleucine zwitterion ⇌ (S)-3-methyl-2-oxovalerate + L-glutamate  (intracellular)
   Genes: TBFG_12238 or MetaCyc_GH7I_2257_MONOMER
   KEGG R02199

3. L-Leucine:2-oxoglutarate aminotransferase, EC 2.6.1.42, 2.6.1.6, 2.6.1.67
   4-methyl-2-oxopentanoate + L-glutamate ⇌ L-leucine zwitterion + 2-oxoglutarate  (intracellular)
   Genes: TBFG_12238 or MetaCyc_GH7I_2257_MONOMER
   KEGG R01090

Genes: TBFG_12238, TBFG_10342, MetaCyc_GH7I_2257_MONOMER

Subsystem: Glucosinolate biosynthesis